One subsystem of 1496.5990.PATRIC.KEGGprot.bhi (csbl/cdifficile_diet_interactions), a genome-scale metabolic model of an organism or community that the file does not name: 8 reactions and 9 genes.
The model file names no subsystems; reactions are grouped by the subsystem or pathway that their identifiers have in BiGG, VMH, KEGG or MetaCyc, so a group may be only a fragment of its pathway.
Identifiers like dsf:UWK_01734 are KEGG genes, often of other species, which seem to stand in for this genome's matching genes.

1. Udp-N-Acetylmuramoyl-L-Alanyl-D-Glutamyl-L-Lysine:Alanyl-D-Alanine Ligase (Adp-Forming), EC 6.3.2.10
   UDP-N-acetylmuramoyl-L-alanyl-D-glutamyl-L-lysine + ATP + Ala-Ala ⇌ UDP-N-acetylmuramoyl-L-alanyl-D-glutamyl-L-lysyl-D-alanyl-D-alanine + ADP + Phosphate + H+  (cytosol)
   Genes: dsf:UWK_01734 or cdf:CD630_26550 or thu:AC731_011185 or halk:CUU95_12670

2. Undecaprenyl-diphosphate phosphohydrolase, EC 3.6.1.27
   Bactoprenyl diphosphate + H2O → Phosphate + 2 H+ + Undecaprenylphosphate  (cytosol)
   Genes: cdf:CD630_13320 or pdc:CDIF630_03270

3. Udpmurac(Oyl-L-Ala-D-Gamma-Glu-L-Lys-D-Ala-D-Ala):Undecaprenyl-Phosphate Phospho-N-Acetylmuramoyl-Pentapeptide-Transferase, EC 2.7.8.13
   Undecaprenylphosphate + UDPMurAc(oyl-L-Ala-D-gamma-Glu-L-Lys-D-Ala-D-Ala) ⇌ MurAc(oyl-L-Ala-D-gamma-Glu-L-Lys-D-Ala-D-Ala)-diphospho- undecaprenol + UMP  (cytosol)
   Genes: pdc:CDIF630_02908

4. Udp-N-Acetylmuramoyl-L-Alanyl-Gamma-D-Glutamyl-Meso-2,6-Diaminopimeloyl-D-Alanyl-D-Alanine:Undecaprenyl-Phosphate Phospho-N-Acetylmuramoyl-Pentapeptide-Transferase, EC 2.7.8.13
   Undecaprenylphosphate + UDP-N-acetylmuramoyl-L-alanyl-D-glutamyl-6-carboxy-L-lysyl-D-alanyl- D-alanine ⇌ UMP + Undecaprenyl-diphospho-N-acetylmuramoyl-L-alanyl-D-glutamyl-meso-2-6-diaminopimeloyl-D-alanyl-D-alanine  (cytosol)
   Genes: pdc:CDIF630_02908

5. Udp-N-Acetyl-D-Glucosamine:Undecaprenyl-Diphospho-N-Acetylmuramoyl-L-Alanyl-Gamma-D-Glutamyl-Meso-2,6-Diaminopimeloyl-D-Alanyl-D-Alanine 4-Beta-N-Acetylglucosaminlytransferase, EC 2.4.1.227
   Undecaprenyl-diphospho-N-acetylmuramoyl-L-alanyl-D-glutamyl-meso-2-6-diaminopimeloyl-D-alanyl-D-alanine + UDP-N-acetylglucosamine ⇌ Undecaprenyl-diphospho-N-acetylmuramoyl--N-acetylglucosamine-L-ala-D-glu-meso-2-6-diaminopimeloyl-D-ala-D-ala + UDP  (cytosol)
   Genes: lxy:O159_16300 or pdc:CDIF630_02905

6. Udp-N-Acetyl-D-Glucosamine:N-Acetyl-Alpha-D-Muramyl(Oyl-L-Ala-Gamma-D-Glu-L-Lys-D-Ala-D-Ala)-Diphosphoundecaprenol 4-Beta-N-Acetylglucosaminlytransferase, EC 2.4.1.227
   MurAc(oyl-L-Ala-D-gamma-Glu-L-Lys-D-Ala-D-Ala)-diphospho- undecaprenol + UDP-N-acetylglucosamine ⇌ Undecaprenyl-diphospho-N-acetylmuramoyl-(N-acetylglucosamine)-L-alanyl-gamma-D-glutamyl-L-lysyl-D-alanyl-D-alanine + UDP  (cytosol)
   Genes: lxy:O159_16300 or pdc:CDIF630_02905

7. UDP-N-acetylmuramoyl-L-alanyl-D-glutamate:L-lysine ligase, EC 6.3.2.7
   ATP + L-Lysine + UDP-N-acetylmuramoyl-L-alanyl-D-glutamate → UDP-N-acetylmuramoyl-L-alanyl-gamma-D-glutamyl-L-lysine + ADP + Phosphate + H+  (cytosol)

8. UDP-N-acetylmuramoyl-L-alanyl-D-glutamyl-L-lysine:alanyl-D-alanine, EC 6.3.2.10
   UDP-N-acetylmuramoyl-L-alanyl-gamma-D-glutamyl-L-lysine + ATP + Ala-Ala → UDPMurAc(oyl-L-Ala-D-gamma-Glu-L-Lys-D-Ala-D-Ala) + ADP + Phosphate + H+  (cytosol)

Subsystem: Peptidoglycan biosynthesis